One subsystem of C_beijerinckii_13821 (DriesClose/Validation-PaRMMoSaHN), a genome-scale metabolic model of an organism or community that the file does not name: 58 reactions and 15 genes.

1. 2,5-dioxopentanoate:NADP+ 5-oxidoreductase, EC 1.2.1.3, 1.1.1.70
   H2O + NADP + 2,5-Dioxopentanoate <=> 2 H+ + 2-Oxoglutarate + NADPH  (cytosol)
   Genes: EGBHEG_04120 or EGBHEG_26430 or EGBHEG_26450

2. Ethanol:NAD+ oxidoreductase, EC 1.1.1.1
   NAD + Ethanol <=> H+ + NADH + Acetaldehyde  (cytosol)
   Genes: EGBHEG_21390 or EGBHEG_23635

3. Acetaldehyde:NAD+ oxidoreductase, EC 1.2.1.3, 1.1.1.70
   H2O + NAD + Acetaldehyde => 2 H+ + NADH + Acetate  (cytosol)
   Genes: EGBHEG_04120 or EGBHEG_26430 or EGBHEG_26450

4. 3-aminopropanal:NAD+ oxidoreductase, EC 1.2.1.3, 1.1.1.70
   2 H+ + NADH + beta-Alanine <=> H2O + NAD + 3-Aminopropanal  (cytosol)
   Genes: EGBHEG_04120 or EGBHEG_26430 or EGBHEG_26450

5. Glycerol:NAD+ oxidoreductase, EC 1.1.1.1
   NAD + Glycerol <=> H+ + NADH + D-Glyceraldehyde  (cytosol)
   Genes: EGBHEG_13255 or EGBHEG_14870 or EGBHEG_21390 or EGBHEG_23635

6. D-Glyceraldehyde:NAD+ oxidoreductase, EC 1.2.1.3, 1.1.1.70
   H2O + NAD + D-Glyceraldehyde => 2 H+ + NADH + Glycerate  (cytosol)
   Genes: EGBHEG_04120 or EGBHEG_26430 or EGBHEG_26450

7. 4-Aminobutyraldehyde:NAD+ oxidoreductase, EC 1.2.1.3, 1.1.1.70
   H2O + NADP + 4-Aminobutanal => 2 H+ + NADPH + GABA  (cytosol)
   Genes: EGBHEG_04120 or EGBHEG_26430 or EGBHEG_26450

8. Retinol:NAD+ oxidoreductase, EC 1.1.1.1
   NAD + Retinol <=> H+ + NADH + Retinal  (cytosol)
   Genes: EGBHEG_14345 or EGBHEG_21390 or EGBHEG_23635

9. Tryptamine:oxygen oxidoreductase(deaminating)(flavin-containing), EC 1.4.3.4, 1.4.3.9
   H2O + O2 + Tryptamine => H2O2 + NH3 + Indoleacetaldehyde  (cytosol)
   Genes: EGBHEG_10885

10. Indole-3-acetaldehyde:NAD+ oxidoreductase, EC 1.2.1.3, 1.1.1.70
   H2O + NAD + Indoleacetaldehyde <=> 2 H+ + NADH + Indoleacetate  (cytosol)
   Genes: EGBHEG_04120 or EGBHEG_26430 or EGBHEG_26450

11. Propane-1,3-diol:NAD+ 1-oxidoreductase, EC 1.1.1.1
   H+ + NADH + Propanal <=> NAD + Optal  (cytosol)
   Genes: EGBHEG_00960 or EGBHEG_02120 or EGBHEG_03285 or EGBHEG_09470 or EGBHEG_12345 or EGBHEG_21390 or EGBHEG_22150 or EGBHEG_23635

12. Tyramine:oxygen oxidoreductase(deaminating)(flavin-containing), EC 1.4.3.4, 1.4.3.9
   H2O + O2 + Tyramine => H2O2 + NH3 + 4-Hydroxyphenylacetaldehyde  (cytosol)
   Genes: EGBHEG_10885

13. 4-Hydroxyphenylethanol:NAD+ oxidoreductase, EC 1.1.1.1
   NAD + Tyrosol <=> H+ + NADH + 4-Hydroxyphenylacetaldehyde  (cytosol)
   Genes: EGBHEG_21390 or EGBHEG_23635

14. Aminoacetone:oxygen oxidoreductase(deaminating)(flavin-containing), EC 1.4.3.4, 1.4.3.9
   H2O + O2 + Aminoacetone => H2O2 + NH3 + 2-Oxopropanal  (cytosol)
   Genes: EGBHEG_10885

15. 4-[(1R)-2-Amino-1-hydroxyethyl]-1,2-benzenediol:oxygen oxidoreductase(deaminating)(flavin-containing), EC 1.4.3.4, 1.4.3.9
   H2O + O2 + Arterenol => H2O2 + NH3 + 3,4-Dihydroxymandelaldehyde  (cytosol)
   Genes: EGBHEG_10885

16. 3,4-Dihydroxyphenylethyleneglycol:NAD+ oxidoreductase, EC 1.1.1.1
   NAD + 3,4-Dihydroxyphenylethyleneglycol <=> H+ + NADH + 3,4-Dihydroxymandelaldehyde  (cytosol)
   Genes: EGBHEG_21390 or EGBHEG_23635

17. 3,4-Dihydroxymandelaldehyde:NAD+ oxidoreductase, EC 1.2.1.3, 1.1.1.70
   H2O + NAD + 3,4-Dihydroxymandelaldehyde <=> 2 H+ + NADH + Dihydroxymandelic acid  (cytosol)
   Genes: EGBHEG_04120 or EGBHEG_26430 or EGBHEG_26450

18. 4-aminobutanal:NAD+ 1-oxidoreductase, EC 1.2.1.3, 1.1.1.70
   H2O + NAD + 4-Aminobutanal => 2 H+ + NADH + GABA  (cytosol)
   Genes: EGBHEG_04120 or EGBHEG_26430 or EGBHEG_26450

19. Phenylethylalcohol:NAD+ oxidoreductase, EC 1.1.1.1
   NAD + 2-phenylethanol <=> H+ + NADH + alpha-Tolualdehyde  (cytosol)
   Genes: EGBHEG_21390 or EGBHEG_23635

20. Phenethylamine:oxygen oxidoreductase (deaminating), EC 1.4.3.4, 1.4.3.9
   H2O + O2 + Phenethylamine => H2O2 + NH3 + alpha-Tolualdehyde  (cytosol)
   Genes: EGBHEG_10885

21. 5-Hydroxytryptamine:oxygen oxidoreductase(deaminating)(flavin-containing), EC 1.4.3.4, 1.4.3.9
   H2O + O2 + Serotonin => H2O2 + NH3 + 5-Hydroxyindoleacetaldehyde  (cytosol)
   Genes: EGBHEG_10885

22. 5-Hydroxyindoleacetaldehyde:NAD+ oxidoreductase, EC 1.2.1.3, 1.1.1.70
   H2O + NAD + 5-Hydroxyindoleacetaldehyde <=> 2 H+ + NADH + 5-Hydroxyindoleacetate  (cytosol)
   Genes: EGBHEG_04120 or EGBHEG_26430 or EGBHEG_26450

23. 4-[(1R)-1-Hydroxy-2-(methylamino)ethyl]-1,2-benzenediol:oxygen oxidoreductase(deaminating)(flavin-containing), EC 1.4.3.4, 1.4.3.9
   H2O + O2 + L-Adrenaline => H2O2 + Methanamine + 3,4-Dihydroxymandelaldehyde  (cytosol)
   Genes: EGBHEG_10885

24. 2-Propyn-1-al:NAD+ oxidoreductase, EC 1.2.1.3, 1.1.1.70
   H2O + NAD + 2-Propyn-1-al <=> 2 H+ + NADH + Propynoate  (cytosol)
   Genes: EGBHEG_04120 or EGBHEG_26430 or EGBHEG_26450

25. D-Glucuronolactone:NAD+ oxidoreductase, EC 1.2.1.3, 1.1.1.70
   2 H2O + NAD + Glucurone => 3 H+ + NADH + D-Glucarate  (cytosol)
   Genes: EGBHEG_04120 or EGBHEG_26430 or EGBHEG_26450

26. 4-Trimethylammoniobutanal:NAD+ 1-oxidoreductase, EC 1.2.1.3, 1.1.1.70
   H2O + NAD + 4-Trimethylammoniobutanal <=> 2 H+ + NADH + gamma-butyrobetaine  (cytosol)
   Genes: EGBHEG_04120 or EGBHEG_26430 or EGBHEG_26450

27. (S)-Methylmalonate semialdehyde:NAD+ oxidoreductase, EC 1.2.1.3, 1.1.1.70
   H2O + NAD + 3-Oxo-2-methylpropanoate <=> 2 H+ + NADH + Methylmalonate  (cytosol)
   Genes: EGBHEG_04120 or EGBHEG_26430 or EGBHEG_26450

28. N-Acetylputrescine:oxygen oxidoreductase(deaminating)(flavin-containing), EC 1.4.3.4, 1.4.3.9
   H2O + O2 + N-Acetylputrescine => H2O2 + NH3 + N4-Acetylaminobutanal  (cytosol)
   Genes: EGBHEG_10885

29. N4-Acetylaminobutanal:NAD+ oxidoreductase, EC 1.2.1.3, 1.1.1.70
   H2O + NAD + N4-Acetylaminobutanal <=> 2 H+ + NADH + 4-Acetamidobutanoate  (cytosol)
   Genes: EGBHEG_04120 or EGBHEG_26430 or EGBHEG_26450

30. Imidazole acetaldehyde:NAD+ oxidoreductase, EC 1.2.1.3, 1.1.1.70
   H2O + NAD + Imidazole acetaldehyde <=> 2 H+ + NADH + 4-Imidazoleacetate  (cytosol)
   Genes: EGBHEG_04120 or EGBHEG_26430 or EGBHEG_26450

31. 4-(2-Aminoethyl)-1,2-benzenediol:oxygen oxidoreductase(deaminating)(flavin-containing), EC 1.4.3.4, 1.4.3.9
   H2O + O2 + Dopamine => H2O2 + NH3 + Protocatechuatealdehyde  (cytosol)
   Genes: EGBHEG_10885

32. 3,4-Dihydroxyphenylacetaldehyde:NAD+ oxidoreductase, EC 1.2.1.29
   H2O + NAD + Protocatechuatealdehyde <=> 2 H+ + NADH + Homoprotocatechuate  (cytosol)
   Genes: EGBHEG_04120 or EGBHEG_26430 or EGBHEG_26450

33. N-Methylhistamine:oxygen oxidoreductase (deaminating) (copper-containing), EC 1.4.3.4, 1.4.3.9
   H2O + O2 + 3-Methylhistamine => H2O2 + NH3 + Methylimidazoleacetaldehyde  (cytosol)
   Genes: EGBHEG_10885

34. rxn03282, EC 1.1.1.1
   NAD + 5beta-Cholestane-3alpha,7alpha,26-triol <=> H+ + NADH + 3alpha,7alpha-Dihydroxy-5beta-cholestan-26-al  (cytosol)
   Genes: EGBHEG_21390 or EGBHEG_23635

35. 3alpha,7alpha-Dihydroxy-5beta-cholestan-26-al:NAD+ oxidoreductase, EC 1.2.1.3, 1.1.1.70
   H2O + NAD + 3alpha,7alpha-Dihydroxy-5beta-cholestan-26-al <=> 2 H+ + NADH + 3alpha,7alpha-Dihydroxy-5beta-cholestanate  (cytosol)
   Genes: EGBHEG_04120 or EGBHEG_26430 or EGBHEG_26450

36. 3-Methoxytyramine:oxygen oxidoreductase (deaminating) (copper-containing), EC 1.4.3.4, 1.4.3.9
   H2O + O2 + 3-Methoxytyramine => H2O2 + NH3 + 3-Methoxy-4-hydroxyphenylacetaldehyde  (cytosol)
   Genes: EGBHEG_10885

37. L-Normetanephrine:oxygen oxidoreductase (deaminating) (copper-containing), EC 1.4.3.4, 1.4.3.9
   H2O + O2 + L-Normetanephrine => H2O2 + NH3 + 3-Methoxy-4-hydroxyphenylglycolaldehyde  (cytosol)
   Genes: EGBHEG_10885

38. 3-Methoxy-4-hydroxyphenylglycolaldehyde:NAD+ oxidoreductase, EC 1.2.1.3, 1.1.1.70
   H2O + NAD + 3-Methoxy-4-hydroxyphenylglycolaldehyde <=> 2 H+ + NADH + Vanillylmandelic acid  (cytosol)
   Genes: EGBHEG_04120 or EGBHEG_26430 or EGBHEG_26450

39. L-Metanephrine:oxygen oxidoreductase (deaminating) (flavin-containing), EC 1.4.3.4, 1.4.3.9
   H2O + O2 + L-Metanephrine => H2O2 + Methanamine + 3-Methoxy-4-hydroxyphenylglycolaldehyde  (cytosol)
   Genes: EGBHEG_10885

40. 3-Hydroxykynurenamine:oxygen oxidoreductase(deaminating)(flavin-containing), EC 1.4.3.4, 1.4.3.9
   O2 + 3-Hydroxykynurenamine => H2O2 + NH3 + Quinoline-4,8-diol  (cytosol)
   Genes: EGBHEG_10885

41. 5-Hydroxykynurenamine:oxygen oxidoreductase(deaminating)(flavin-containing), EC 1.4.3.4, 1.4.3.9
   O2 + 5-Hydroxykynurenamine => H2O2 + NH3 + Quinoline-4,6-diol  (cytosol)
   Genes: EGBHEG_10885

42. Chloroacetaldehyde:NAD+ oxidoreductase, EC 1.2.1.3, 1.1.1.70
   H2O + NAD + 2-Chloroethanal <=> 2 H+ + NADH + Chloroacetic acid  (cytosol)
   Genes: EGBHEG_04120 or EGBHEG_26430 or EGBHEG_26450

43. 3-Methylbutanol:NAD(P) oxidoreductase, EC 1.1.1.1
   NAD + Isoamyl alcohol <=> H+ + NADH + 3-Methylbutanal  (cytosol)
   Genes: EGBHEG_21390 or EGBHEG_23635

44. Aldehyde:NAD+ oxidoreductase, EC 1.2.1.3, 1.1.1.70
   H2O + NAD + Perillaldehyde <=> 2 H+ + NADH + Perillic acid  (cytosol)
   Genes: EGBHEG_04120 or EGBHEG_26430 or EGBHEG_26450

45. 1-hydroxymethylnaphthalene:NAD+ oxidoreductase, EC 1.1.1.1
   NAD + 1-Naphthalenemethanol <=> H+ + NADH + 1-Naphthaldehyde  (cytosol)
   Genes: EGBHEG_21390 or EGBHEG_23635

46. (2-naphthyl)methanol:NAD+ oxidoreductase, EC 1.1.1.1
   NAD + (2-Naphthyl)methanol <=> H+ + NADH + 2-Naphthaldehyde  (cytosol)
   Genes: EGBHEG_21390 or EGBHEG_23635

47. Trichloroethanol:NAD+ oxidoreductase, EC 1.1.1.1
   H+ + NADH + Chloral hydrate => H2O + NAD + Trichloroethanol  (cytosol)
   Genes: EGBHEG_21390 or EGBHEG_23635

48. 1-octanal dehydrogenase (NAD+), EC 1.2.1.3, 1.1.1.70
   H2O + NAD + octanal <=> 2 H+ + NADH + octanoate  (cytosol)
   Genes: EGBHEG_04120 or EGBHEG_26430 or EGBHEG_26450

49. fatty aldehyde dehydrogenase, EC 1.2.1.3, 1.1.1.70
   H2O + NAD + 1-Octanal <=> 2 H+ + NADH + octanoate  (cytosol)
   Genes: EGBHEG_04120 or EGBHEG_26430 or EGBHEG_26450

50. alcophosphamide:NAD+ oxidoreductase, EC 1.1.1.1
   H+ + NADH + Aldophosphamide <=> NAD + Alcophosphamide  (cytosol)
   Genes: EGBHEG_21390 or EGBHEG_23635

51. 2-phenyl-1,3-propanediol monocarbamate:NAD+ oxidoreductase, EC 1.1.1.1
   NAD + 2-Phenyl-1,3-propanediol monocarbamate <=> H+ + NADH + 3-Carbamoyl-2-phenylpropionaldehyde  (cytosol)
   Genes: EGBHEG_21390 or EGBHEG_23635

52. 4-hydroxy-5-phenyltetrahydro-1,3-oxazin-2-one:NAD+ oxidoreductase, EC 1.1.1.1
   NAD + 4-Hydroxy-5-phenyltetrahydro-1,3-oxazin-2-one <=> H+ + NADH + 5-Phenyl-1,3-oxazinane-2,4-dione  (cytosol)
   Genes: EGBHEG_21390 or EGBHEG_23635

53. didemethylcitalopram:oxygen oxidoreductase(deaminating)(flavin-containing), EC 1.4.3.4, 1.4.3.9
   H2O + O2 + Didemethylcitalopram => H2O2 + NH3 + Citalopram aldehyde  (cytosol)
   Genes: EGBHEG_10885

54. Citalopram:oxygen oxidoreductase(deaminating)(flavin-containing), EC 1.4.3.4, 1.4.3.9
   H2O + O2 + Citalopram => H2O2 + Citalopram aldehyde + (CH3)2NH  (cytosol)
   Genes: EGBHEG_10885

55. Demethylcitalopram:oxygen oxidoreductase(deaminating)(flavin-containing), EC 1.4.3.4, 1.4.3.9
   H2O + O2 + Demethylcitalopram => H2O2 + Methanamine + Citalopram aldehyde  (cytosol)
   Genes: EGBHEG_10885

56. trans-3-Chloro-2-propene-1-ol:NAD+ oxidoreductase, EC 1.1.1.1
   NAD + trans-3-Chloro-2-propene-1-ol <=> H+ + NADH + 3-Chloroallyl aldehyde  (cytosol)
   Genes: EGBHEG_21390 or EGBHEG_23635

57. cis-3-Chloro-2-propene-1-ol:NAD+ oxidoreductase, EC 1.1.1.1
   NAD + cis-3-Chloro-2-propene-1-ol <=> H+ + NADH + cis-3-Chloroallyl aldehyde  (cytosol)
   Genes: EGBHEG_21390 or EGBHEG_23635

58. 3-Butyn-1-al:NAD+ oxidoreductase, EC 1.2.1.3, 1.1.1.70
   H2O + NAD + 3-Butyn-1-al <=> 2 H+ + NADH + 3-Butynoate  (cytosol)
   Genes: EGBHEG_04120 or EGBHEG_26430 or EGBHEG_26450

Subsystem: noradrenaline and adrenaline degradation